# De Novo Triacylglycerol Biosynthesis TG(20:2(11Z,14Z)/22:5(7Z,10Z,13Z,16Z,19Z)/20:4(5Z,8Z,11Z,14Z)) (PW142892)

Organism: Mus musculus
Category: Metabolic
Propagated by homology from PW035714

## Reactions among these elements
1. Dihydroxyacetone phosphate + NADH => Glycerol 3-phosphate + NAD; enzyme: Glycerol-3-phosphate dehydrogenase [NAD(+)], cytoplasmic (Gpd1)
2. Eicosadienoyl-CoA + Glycerol 3-phosphate => Coenzyme A + LysoPA(20:2(11Z,14Z)/0:0); enzyme: Glycerol-3-phosphate acyltransferase (Gpam)
3. LysoPA(20:2(11Z,14Z)/0:0) + Clupanodonoyl-CoA => Coenzyme A + PA(20:2(11Z,14Z)/22:5(7Z,10Z,13Z,16Z,19Z)); enzyme: 1-Acyl-sn-glycerol-3-phosphate acyltransferase (Agpat2)
4. PA(20:2(11Z,14Z)/22:5(7Z,10Z,13Z,16Z,19Z)) + Water => DG(20:2(11Z,14Z)/22:5(7Z,10Z,13Z,16Z,19Z)/0:0) + Phosphate; enzyme: Phosphatidate phosphatase (Lpin1)
5. DG(20:2(11Z,14Z)/22:5(7Z,10Z,13Z,16Z,19Z)/0:0) + Arachidonyl-CoA => TG(20:2(11Z,14Z)/22:5(7Z,10Z,13Z,16Z,19Z)/20:4(5Z,8Z,11Z,14Z)) + Coenzyme A; enzyme: Diacylglycerol O-acyltransferase

## Proteins
Glycerol-3-phosphate dehydrogenase [NAD(+)], cytoplasmic (Gpd1, P13707); Glycerol-3-phosphate dehydrogenase [NAD(+)], cytoplasmic (Gpd1, Q5DTS5); Glycerol-3-phosphate acyltransferase; 1-acyl-sn-glycerol-3-phosphate acyltransferase

## Genes in the diagram
Gpam, Agpat1, Lpin1, Dgat1

## Metabolites
Arachidonyl-CoA; Clupanodonoyl-CoA; Coenzyme A; DG(20:2(11Z,14Z)/22:5(7Z,10Z,13Z,16Z,19Z)/0:0); Dihydroxyacetone phosphate; Eicosadienoyl-CoA; Glycerol 3-phosphate; Hydrogen Ion; LysoPA(20:2(11Z,14Z)/0:0); NAD; NADH; PA(20:2(11Z,14Z)/22:5(7Z,10Z,13Z,16Z,19Z)); Phosphate; TG(20:2(11Z,14Z)/22:5(7Z,10Z,13Z,16Z,19Z)/20:4(5Z,8Z,11Z,14Z)); Water

## Summary
A triglyceride (TG, triacylglycerol, TAG, or triacylglyceride) is an ester derived from glycerol and three fatty acids. Triglycerides are the main constituents of body fat in humans and other animals, as well as vegetable fat. They are also present in the blood to enable the bidirectional transference of adipose fat and blood glucose from the liver, and are a major component of human skin oils. (Wikipedia) De novo biosynthesis of triglycerides is also known as the phosphatidic acid pathway, and it is mainly associated with the liver and adipose tissue. All membrane-localized enzymes are coloured dark green in the image. First, dihydroxyacetone phosphate (or glycerone phosphate) from glycolysis is used by the cytosolic enzyme glycerol-3-phosphate dehydrogenase [NAD(+)] to synthesize sn-glycerol 3-phosphate. Second, the mitochondrial outer membrane enzyme glycerol-3-phosphate acyltransferase esterifies an acyl-group to the sn-1 position of sn-glycerol 3-phosphate to form 1-acyl-sn-glycerol 3-phosphate (lysophosphatidic acid or LPA). The next three steps are localized to the endoplasmic reticulum membrane. The enzyme 1-acyl-sn-glycerol-3-phosphate acyltransferase converts LPA into phosphatidic acid (1,2-diacyl-sn-glycerol 3-phosphate) by esterifying an acyl-group to the sn-2 position of the glycerol backbone. Next, magnesium-dependent phosphatidate phosphatase catalyzes the conversion of phosphatidic acid into diacylglycerol. Last, the enzyme diacylglycerol O-acyltransferase synthesizes triacylglycerol from diacylglycerol and a fatty acyl-CoA.